Automatically generated from KEGG database (eljungqvist/eciGEL): Xylene degradation
Organism: an organism or community that the file does not name
6 reactions and 2 genes.

- H2O + NAD+ + 4-Isopropylbenzaldehyde => NADH + H+ + p-Cumate in the cytosol. p-cumic aldehyde:NAD+ oxidoreductase (EC 1.2.1.29), encoded by IB49_05715. KEGG R05235. Included by getKEGGModelForOrganism (using HMMs)
- NAD+ + cis-2,3-Dihydroxy-2,3-dihydro-p-cumate => NADH + H+ + 2,3-Dihydroxy-p-cumate in the cytosol. cis-2,3-dihydroxy-2,3-dihydro-p-cumate:NAD+ oxidoreductase (EC 1.3.1.58), encoded by IB49_00240. Rhea 23775; KEGG R05240. Included by getKEGGModelForOrganism (using HMMs)
- H2O + NADP+ + p-Tolualdehyde => NADPH + 2 H+ + Toluate in the cytosol. p-Methylbenzaldehyde:NADP+ oxidoreductase (EC 1.2.1.7, 1.2.1.28), encoded by IB49_05715. KEGG R05289. Included by getKEGGModelForOrganism (using HMMs)
- H2O + NAD+ + 2-Hydroxy-5-methyl-cis,cis-muconic semialdehyde => NADH + H+ + 2-Hydroxy-5-methyl-cis,cis-muconate in the cytosol. 2-hydroxy-5-methyl-cis,cis-muconic semialdehyde:NAD+ 6-oxidoreductase (EC 1.2.1.85), encoded by IB49_05715. KEGG R05353. Included by getKEGGModelForOrganism (using HMMs)
- H2O + NADP+ + 2-Methylbenzaldehyde => NADPH + H+ + o-Toluate in the cytosol. rxn03934 (EC 1.2.1.7, 1.2.1.28), encoded by IB49_05715. KEGG R05663. Included by getKEGGModelForOrganism (using HMMs)
- H2O + NADP+ + 3-Methylbenzaldehyde => NADPH + H+ + m-Methylbenzoate in the cytosol. rxn03935 (EC 1.2.1.7, 1.2.1.28), encoded by IB49_05715. KEGG R05664. Included by getKEGGModelForOrganism (using HMMs)